Organism: Eubacterium eligens ATCC 27750
Category: Metabolite Pathway / Metabolic
Propagated by homology from SMP0002063

Description
Fructosamines are compounds that result from glycation reactions between a sugar and a primary amine, followed by isomerization via the Amadori rearrangement. In fructoselysine degradation, fructoselysine firstly converts to 1-[(5-Amino-5-carboxypentyl)amino]-1-deoxyfructose by protein frlC, and then 1-[(5-Amino-5-carboxypentyl)amino]-1-deoxyfructose is transformed to fructoselysine-6-phosphate by fructoselysine kinase which is powered by ATP. Fructoselysine-6-phosphate finally degrades to β-D-Glucose 6-phosphate and L-lysine by fructoselysine 6-phosphate deglycase.

Pathway: Fructoselysine and Psicoselysine Degradation (SMP0645728, PW686073)